Amino sugar and nucleotide sugar metabolism in an organism or community that the file does not name
Subsystem of workspaceFinalTests12thSep (franciscozorrilla/Chalmers-iGEM2018), a genome-scale metabolic model of an organism or community that the file does not name. It holds 21 reactions and 31 genes.

reaction | equation | compartment | EC | gene rule | PMID
r_0458: galactokinase | ATP + D-galactose -> ADP + alpha-D-galactose 1-phosphate + H+ | system | 2.7.1.6 | KQC44958.1 or KQC45437.1 | -
r_0459: galactose-1-phosphate uridylyltransferase | alpha-D-galactose 1-phosphate + H+ + UTP -> diphosphate + UDP-D-galactose | system | 2.7.7.12 | KQC45435.1 | -
r_1070: UDPglucose 4-epimerase | UDP-D-glucose <-> UDP-D-galactose | system | 5.1.3.2, 5.1.3.3 | KQC41284.1 or KQC43368.1 or KQC45436.1 | -
r_1071: UDPglucose--hexose-1-phosphate uridylyltransferase | alpha-D-galactose 1-phosphate + UDP-D-glucose <-> D-glucose 1-phosphate + UDP-D-galactose | system | 2.7.7.12 | KQC45435.1 | -
r_0888: phosphoglucomutase | D-glucose 6-phosphate <-> D-glucose 1-phosphate | system | 5.4.2.2 | KQC41859.1 or KQC42744.1 | -
r_1084: UTP-glucose-1-phosphate uridylyltransferase | D-glucose 1-phosphate + H+ + UTP <-> diphosphate + UDP-D-glucose | system | 2.7.7.9 | KQC42663.1 or KQC43584.1 | -
r_0533: hexokinase (D-fructose:ATP) | ATP + D-fructose -> ADP + D-fructose 6-phosphate + H+ | system | 2.7.1.1 | KQC42513.1 or KQC44095.1 or KQC44107.1 or KQC44498.1 or KQC45299.1 | -
r_0467: glucose-6-phosphate isomerase | D-glucose 6-phosphate <-> D-fructose 6-phosphate | system | 5.3.1.9 | KQC45597.1 | -
r_0477: glutamine-fructose-6-phosphate transaminase | D-fructose 6-phosphate + L-glutamine -> alpha-D-glucosamine 6-phosphate + L-glutamate | system | 2.6.1.16 | KQC41840.1 or KQC42725.1 | -
r_0760: N-acetylglucosamine-6-phosphate synthase | acetyl-CoA + alpha-D-glucosamine 6-phosphate <-> CoA + H+ + N-acetyl-D-glucosamine 6-phosphate | system | 2.3.1.4 | KQC44172.1 | -
r_0882: phosphoacetylglucosamine mutase | N-acetyl-D-glucosamine 6-phosphate <-> N-acetyl-alpha-D-glucosamine 1-phosphate | system | 5.4.2.3 | KQC44261.1 | -
r_1069: UDP-N-acetylglucosamine diphosphorylase | H+ + N-acetyl-alpha-D-glucosamine 1-phosphate + UTP <-> diphosphate + UDP-N-acetyl-alpha-D-glucosamine | system | 2.7.7.23 | KQC45054.1 | -
r_0272: chitin synthase | UDP-N-acetyl-alpha-D-glucosamine -> chitin + H+ + UDP | system | 2.4.1.16 | KQC41519.1 or KQC45440.1 or KQC45441.1 or KQC45454.1 | -
r_0271: chitin deacetylase | chitin + H2O -> acetate + chitosan + H+ | system | 3.5.1.41 | KQC42391.1 or KQC42392.1 | -
r_0890: phosphoglucosamine mutase | alpha-D-glucosamine 1-phosphate <-> alpha-D-glucosamine 6-phosphate | system | 5.4.2.3 | KQC44261.1 | -
r_0723: mannose-6-phosphate isomerase | D-mannose 6-phosphate <-> D-fructose 6-phosphate | system | 5.3.1.8 | KQC44313.1 | -
r_0534: hexokinase (D-glucose:ATP) | ATP + D-glucose -> ADP + D-glucose 6-phosphate + H+ | system | 2.7.1.1, 2.7.1.2 | KQC42513.1 or KQC44095.1 or KQC44107.1 or KQC44498.1 or KQC45299.1 | -
r_0535: hexokinase (D-mannose:ATP) | ATP + D-mannose -> ADP + D-mannose 6-phosphate + H+ | system | 2.7.1.1 | KQC42513.1 or KQC44095.1 or KQC44107.1 or KQC44498.1 or KQC45299.1 | -
r_0902: phosphomannomutase | D-mannose 1-phosphate <-> D-mannose 6-phosphate | system | 5.4.2.8 | KQC44199.1 | -
r_0722: mannose-1-phosphate guanylyltransferase | D-mannose 1-phosphate + GTP + H+ -> diphosphate + GDP-alpha-D-mannose | system | 2.7.7.13 | KQC45011.1 | -
r_0907: phosphopentomutase | alpha-D-ribose 1-phosphate(2-) <-> ribose-5-phosphate | system | 5.4.2.2, 5.4.2.7 | KQC41859.1 or KQC42024.1 or KQC42744.1 | -